SRR9275250.asm1 (Gibbons-Lab/2021_microbiome_course_data): Iron uptake and metabolism
Organism: an organism or community that the file does not name
6 reactions and 2 genes.
The model file names no subsystems; reactions are grouped by the subsystem or pathway that their identifiers have in BiGG, VMH, KEGG or MetaCyc, so a group may be only a fragment of its pathway.

1. Iron transport from ferric dicitrate via ABC system  periplasm (FE3DCIT2abcpp)
   ATP [cytosol] + Fe(III)dicitrate [periplasm] + H2O [cytosol] => ADP [cytosol] + Fe(III)dicitrate [cytosol] + H+ [cytosol] + Phosphate [cytosol]
   Genes: k141_20_27

2. Ferric dicitrate chelation (FE3DCITCH)
   2 Citrate + Iron (Fe3+) <=> Fe(III)dicitrate  (cytosol)
   Genes: none (spontaneous)

3. Ferrypioverdine  Pputida specific  Ton dependent transport (FE3PYOVD2tonex)
   Ferrypyoverdine P putida KT2440 specific [extracellular space] + H+ [periplasm] => Ferrypyoverdine P putida KT2440 specific [periplasm] + H+ [cytosol]

4. Ferrypyoverdine  dissociation reduction  Pputida specific (FE3PYOVDDR2)
   2 Ferrypyoverdine P putida KT2440 specific + Reduced pyrroloquinoline-quinone <=> 2 Fe2+ + 2 H+ + Pyrroloquinoline-quinone + 2 Pyoverdine P putida specific  (periplasm)

5. Pyoverdine export system (PYOVD2tex)
   ATP [cytosol] + H2O [cytosol] + Pyoverdine P putida specific [periplasm] => ADP [cytosol] + H+ [cytosol] + Phosphate [cytosol] + Pyoverdine P putida specific [extracellular space]
   Genes: k141_17_82

6. Ferripyoverdine complex formation  P putida KT2440 specific (FE3PYOVDL2)
   Iron (Fe3+) + Pyoverdine P putida specific <=> Ferrypyoverdine P putida KT2440 specific  (extracellular space)
   Genes: none (spontaneous)